AGORA2 Escherichia coli MS 146 1: Exchange/demand reaction
Organism: Escherichia coli MS 146 1
582 reactions and 110 genes.

reaction | equation | compartment | EC | gene rule | PMID
DM_atp_c_: Demand for ATP, Cytosolic | ATP + H2O → ADP + H+ + phosphate | cytosol | - | - | -
dreplication: DNA replication | → DNA replication | cytosol | - | HMPREF9543_RS17380 and (WP_000918827.1 or HMPREF9543_RS15735) and HMPREF9543_RS20585 and HMPREF9543_RS02095 and unknown genes and (WP_000072067.1 or HMPREF9543_RS17390) and (WP_000290839.1 or HMPREF9543_RS00270 or HMPREF9543_RS14530) and HMPREF9543_RS14230 and unknown genes and (HMPREF9543_RS03660 or WP_001281242.1) and unknown gene and HMPREF9543_RS16770 and unknown gene and HMPREF9543_RS10070 and (WP_000059111.1 or HMPREF9543_RS17375) and unknown gene and HMPREF9543_RS05480 and HMPREF9543_RS20640 and HMPREF9543_RS04775 and unknown gene | -
pbiosynthesis: Protein biosynthesis | → Protein biosynthesis | cytosol | - | HMPREF9543_RS19460 and HMPREF9543_RS19430 and HMPREF9543_RS19435 and HMPREF9543_RS18725 and HMPREF9543_RS11580 and HMPREF9543_RS19455 and HMPREF9543_RS11325 and HMPREF9543_RS00705 and HMPREF9543_RS02755 and HMPREF9543_RS19490 and HMPREF9543_RS17700 and HMPREF9543_RS12230 and HMPREF9543_RS09155 and HMPREF9543_RS19530 and HMPREF9543_RS16820 and HMPREF9543_RS08435 and HMPREF9543_RS15270 and HMPREF9543_RS07835 and HMPREF9543_RS19480 and HMPREF9543_RS02150 and HMPREF9543_RS15170 and HMPREF9543_RS19475 and HMPREF9543_RS19465 and HMPREF9543_RS19470 and HMPREF9543_RS19495 and HMPREF9543_RS02745 and HMPREF9543_RS19525 and (HMPREF9543_RS20745 or HMPREF9543_RS19420) and HMPREF9543_RS19500 and HMPREF9543_RS19515 and HMPREF9543_RS17705 and HMPREF9543_RS15165 and HMPREF9543_RS15740 and HMPREF9543_RS12520 and HMPREF9543_RS19450 and HMPREF9543_RS07845 and HMPREF9543_RS10535 and HMPREF9543_RS19520 and HMPREF9543_RS19510 and HMPREF9543_RS02735 and HMPREF9543_RS19410 and unknown gene and HMPREF9543_RS19445 and HMPREF9543_RS08525 and HMPREF9543_RS0122035 and HMPREF9543_RS19440 and HMPREF9543_RS11545 and HMPREF9543_RS19485 and (HMPREF9543_RS15845 or HMPREF9543_RS19945) and HMPREF9543_RS19415 and HMPREF9543_RS02740 and HMPREF9543_RS19505 and HMPREF9543_RS18740 and HMPREF9543_RS07830 and HMPREF9543_RS11585 and unknown gene and HMPREF9543_RS03140 and HMPREF9543_RS12525 and HMPREF9543_RS19400 and HMPREF9543_RS21530 and HMPREF9543_RS11575 and (HMPREF9543_RS19365 or WP_000004473.1) and HMPREF9543_RS18420 and HMPREF9543_RS01310 and unknown gene and HMPREF9543_RS12180 and HMPREF9543_RS11540 and HMPREF9543_RS19155 and HMPREF9543_RS02750 and (HMPREF9543_RS20740 or HMPREF9543_RS14225) and HMPREF9543_RS21270 and HMPREF9543_RS00195 and HMPREF9543_RS17370 and HMPREF9543_RS00695 and unknown gene and HMPREF9543_RS10540 and HMPREF9543_RS13370 | -
rtranscription: RNA transcription | → RNA transcription | cytosol | - | HMPREF9543_RS0123525 and unknown genes and HMPREF9543_RS11595 and (HMPREF9543_RS15250 or WP_001031057.1) and (WP_000239730.1 or HMPREF9543_RS17365) and HMPREF9543_RS18735 and HMPREF9543_RS15785 and HMPREF9543_RS04140 and HMPREF9543_RS19405 and HMPREF9543_RS11590 and (HMPREF9543_RS15730 or WP_000437375.1) | -
Boundary reactions, cytosol, leaves the system: 4-Hydroxy-benzyl alcohol; 5-deoxyribose; 5-Methylthio-D-ribose; S-Adenosyl-4-methylthio-2-oxobutanoate; glycolaldehyde; Hydroquinone; Sodium; Biotin; 5-Deoxyadenosine; glycine betaine; KDO(2)-lipid IV(A) with laurate; [ThiS protein].
Boundary reactions, cytosol, both ways: 4,5-dihydroxy-2,3-pentanedione; Produced biomass; 5,6-Dimethylbenzimidazole; Sulfur; Thiocarboxy-[ThiS protein].
Boundary reactions, extracellular space, both ways: 1,5-Diaminopentane; 1-hydroxy S-ibuprofen; 1-hydroxy S-ibuprofen-glucuronide; 1-OH-midazolam-glucuronide; 1-OH-midazolam; 2-Dehydro-3-deoxy-D-gluconate; 2-Demethylmenaquinone 8; 2-hydroxy-atorvastatin-acid / ortho-hydroxy-atorvastatin acid; 2-hydroxy-atorvastatin-acyl-glucuronide; 2-hydroxy-atorvastatin-lactone / ortho-hydroxy-atorvastatin lactone; 2-hydroxy-atorvastatin-lactone-glucuronide; 2-hydroxy-S-ibuprofen; 2-hydroxy S-ibuprofen-glucuronide; 2-Hydroxyphenylacetate; 2-Oxobutanoate; 2-Hydroxycarbamazepine; 2-Hydroxy Carbamazepine Glucuronide; 2-Hydroxymetronidazole; 2-Hydroxymetronidazole Glucuronide; L-dopa; 3-hydroxy S-ibuprofen; 3-hydroxy S-ibuprofen-glucuronide; 3-methoxy-acetaminophen; 3-Hydroxycarbamazepine; 3-Hydroxy Carbamazepine Glucuronide; 3-Hydroxydesloratadine; 3-Hydroxydesloratadine Glucuronide; 3-Hydroxy N-Desethylamiodarone (3-Hydroxy_MDEA) (M8); 3-Hydroxy N-Desethylamiodarone Glucuronide (3-Hydroxy_MDEA_Glc) (M15); 3-Hydroxymorphinan; 3-Hydroxymorphinan O-Glucuronide; 4-Aminobutanoate; 4-Aminobenzoate; 4-Dehydroxytempol; 4-Dehydroxytempol 1-O-Glucuronide; 4-OH-midazolam-glucuronide; (4-hydroxyphenyl)acetaldehyde; 4-Hydroxydiclofenac; 4-Hydroxydiclofenac Glucuronide; 4-Hydroxybenzyl Ketoprofen; 4-Hydroxybenzyl Ketoprofen Glucuronide; 4-Hydroxy Levamisole (M1); 4-Hydroxy Levamisole Glucuronide; 4-Hydroxymethamphetamine; 4-Hydroxymethamphetamine Glucuronide; 4-Hydroxypropanolol; 4-Hydroxypropranolol Glucuronide; 4-Hydroxytriazolam; 4-Hydroxy Triazolam Glucuronide; 4-Hydroxyvoriconazole; 4-Hydroxyvoriconazole Glucuronide; 4-OH-midazolam; 5-Aminosalicylic Acid (Mesalamine); 5-Fluorouracil; 5-Methyltetrahydrofolate; 5-Hydroxy-Sulfapyridine; 5-Hydroxy-Sulfapyridine-O-Glucuronide; 5-hydroxy-fluvastatin; 5-hydroxy-fluvastatin-glucuronide; 6-beta-OH-gliclazide; 6-beta-OH-gliclazide-glucuronide; 6-hydroxy-fluvastatin; 6-hydroxy-fluvastatin-glucuronide; 7-Aminoclonazepam; 7-beta-OH-gliclazide; 7-beta-OH-gliclazide-glucuronide; 7-Dehydrochenodeoxycholate; 3alpha,12alpha-Dihydroxy-7-oxo-5beta-cholanate; 7-hydroxy-Efavirenz; 7-hydroxy-Efavirenz Glucuronide; 8,14-Dihydroxyefavirenz; 8,14-Dihydroxyefavirenz Glucuronide; 8-hydroxy-Efavirenz; 8-hydroxy-Efavirenz Glucuronide; chenodeoxycholate; L-cysteate(1-); N-Hydroxylated Phenacetin; N-Hydroxylated Phenacetin Glucuronide; R-6-Hydroxywarfarin; R-6-Hydroxywarfarin Glucuronate; R-7-Hydroxywarfarin; R-7-Hydroxy Warfarin Glucuronate; R-8-Hydroxywarfarin; R-8-Hydroxywarfarin Glucuronate; S-4-Hydroxywarfarin; S-4-Hydroxywarfarin Glucuronate; S-6-Hydroxywarfarin; S-6-Hydroxywarfarin Glucuronate; Acetate; N-Acetyl-5-Aminosalicylic Acid; Acetyl 4-Aminobenzoylglycine; Acetyl 4-Aminobenzoylglycine Glucuronide; Acetoacetate; Acetaldehyde; N-acetyl-D-glucosamine; N-Acetylisoniazid; acetaminophen/ paracetamol; Acetaminophen Glucuronide; Acetaminophen glucuronide; Adenosine; Adenosylcobalamin; 2-Oxoglutarate; D-alanine; L-alanine; L-alanyl-L-aspartate; L-alanyl-L-glutamine; L-alanyl-L-glutamate; L-alanylglycine; L-alanyl-L-histidine; L-alanyl-L-leucine; L-alanyl-L-threonine; Allantoin; 4-Hydroxyalprazolam; 4-Hydroxyalprazolam Glucuronide; Alpha-Hydroxyalprazolam; Alpha-Hydroxyalprazolam Glucuronide; Desmethylalfentanil (AM14); Desmethylalfentanil Glucuronide (AM14 Glucuronide); AM1c (cyclosporine); AM1c-glucuronide (cyclosporine); N-(4-Hydroxyphenyl)Propanamide (AM5); N-(4-Hydroxyphenyl)Propanamide Glucuronide (AM5 Glucuronide); Desmethylnoralfentanil (AM6); Desmethylnoralfentanil Glucuronide (AM6 Glucuronide); Amiodarone; Carboxylamiodarone (M12); Carboxylamiodarone Glucuronide (M19); Amiodarone Glucuronide (M16); 4-Aminobenzoylglycine; 4-Aminobenzoylglycine Glucuronide; Oxidation Product Of M3 M6; Amantadine M6 Glucuronide; 7-Amino Nitrozepam; L-arabinose; Arbutin; L-arginine; L-asparagine; arsenite; arsenate; L-aspartate; atorvastatin-acid; atorvastatin-acyl-glucuronide / G2; atorvastatin-ether-glucuronide -G1; atorvastatin-lactone; atorvastatin-lactone-ether-glucuronide / G3; (Bis-(P-Hydroxyphenyl)-Pyridyl-2-Methane; Bis-(P-Hydroxy-Phenyl)-Pyridyl-2-Methane Glucuronide; BILR 355; BILR M10; BILR M12.
Boundary reactions, extracellular space, both ways: BILR M14; BILR M15; BILR M16; BILR M7; Bosentan; Bosentan Glucuronide; Biotin; Butyrate; butanesulfonate; benzoate; Benzoic Acid Glucuronide; Benzamide; calcium(2+); S-carboxy ibuprofen; S-carboxy ibuprofen glucuronide; Cob(I)alamin; Cob(II)alamin; Carbamazepine; Carbamazepine Glucuronide; Cadmium; CD6168; CD6168 Glucuronide; L-cysteinylglycine; Chloramphenicol; Chloramphenicol 3-Glucuronide; Choline; Cholate; Citrate; Chloride; Celecoxib; Carboxycelecoxib; Carboxycelecoxib Glucuronide; Celecoxib Glucuronide; Clopidogrel Carboxylic Acid; Clopidogrel Acyl-Beta-D-Glucuronide; Carbon dioxide; Co2+; L-Carnitine; cerivastatin-M1; cerivastatin-M23; cytosine; crotonobetaine; Cu2+; cerivastatin-M1-glucuronide; cerivastatin-M23-glucuronide; Cytidine; Clonazepam; Deaminated Amiodarone (M5); Deaminated Amiodarone Glucuronide (M14); 2-deoxyadenosine; Diclofenac; Diclofenac Acyl Glucuronide; deoxycholic acid; Deoxycytidine; Di-N-Desethylamiodarone (DDEA); Di-N-Desethylamiodarone Glucuronide Conjugate (DDEA_Glc); Desmethylastemizole; Desmethylastemozole Glucuronide; Gemcitabine; 2,2-Difluorodeoxyuridine; glycochenodeoxycholate; Deoxyguanosine; 2,3-dihydroxicinnamic acid; 3-(2,3-Dihydroxyphenyl)propanoate; Digoxin; Digoxin 16-Glucuronide; Deoxyinosine; Deleobuvir; Deleobuvir Glucuronide; Dimethylamine; Dimethyl sulfide; Dimethyl sulfoxide; 5-O-Desmethyl Donepezil; 6-O-Desmethyldonepezil; Donepezil Metabolite M11; Donepezil Metabolite M12; Donepezil Metabolite M13; Donepezil Metabolite M14; Donepezil Metabolite M9; Etravarine Dihydroxylated (M4, M5, M6); Etravarine Dihydroxylated Glucuronide; Dihydroxyvoriconazole; Dihydroxyvoriconazole Glucuronide; Dopamine; 2-deoxy-D-ribose; Deoxyuridine; Dextrorphan; Dextrorphan O-Glucuronide; Efavirenz; Efavirenz Glucuronide; Eltrombopag; Eltrombopag Glucuronide (M2); Eltrombopag M3 (Glucuronide Conjugate); Eltrombopag M4 (Glucuronide Conjugate); Estradiol c; 17beta-estradiol 3-glucosiduronic acid; Estriol c; 16-Glucuronide-estriol; Estrone cytosol; estrone 3-glucosiduronic acid; Ethanolamine; ethanesulfonate; Ethanol; Ezetimibe; Ezetimibe Glucuronide; formaldehyde; 5-Fluorocytosine; Fe2+; Fe3+; Ferrichrome; Folate; Formate; D-Fructose; D-Fructuronate; L-Fucose 1-phosphate; Fumarate; fluvastatin; fluvstatin-glucuronide; des-isopropyl-dihydro-fluvastatin-tetranor; des-isopropyl-dihydro-fluvastatin-tetranor-glucuronide; D-Glucose 6-phosphate; D-Galactose; D-Galactarate; D-Galactonate; galactitol; D-Galacturonate; D-Glucosamine; gamma-butyrobetaine; glycocholate; glucuronide-conjugate of 3-methoxy-acetaminophen; D-glucose; D-gluconate; D-glucarate(2-); D-glucuronate; L-glutamine; Galantamine; Galantamine Glucuronide; L-glutamate; Glycine; Glycyl-L-asparagine; Glycyl-L-aspartate; glycine betaine; Glycerol; Glycerol 3-phosphate; glycolate; Gly-Cys; Glycyl-L-glutamine; Glycyl-L-glutamate; Glycylleucine; Glycyl-L-methionine.
Boundary reactions, extracellular space, both ways: Glycylphenylalanine; Glycylproline; Glycyl-L-tyrosine; Gemfibrozil; Gemfibrozil 1-O-Beta-Glucuronide; Gemfibrozil M1 (4-Ring Hydroxylated Metabolite); Gemfibrozil M2 (Benzyl Alcohol Metabolite); Gemfibrozil M3 (Benzoic Acid Metabolite); M3 Glucuronide; M2 Glucuronide; M1 Glucuronide; Guanosine; glucuronide-thiomethyl-acetaminophen conjugate; proton; Hydrogen; Water; Hexadecanoate (n-C16:0); hexanesulfonate; Hg2+; L-histidine; Hesperetin; Hesperetin 3,7-Diglucuronide; Hesperetin 3-O-Glucuronide (Aglycone Of Hesperidin); Hesperetin 3-O-Sulfate; Hesperetin 3-O-Glucuronide 7-Sulfate; Hesperetin 7-O-Glucuronide (Aglycone Of Hesperidin); Hesperetin 7-O-Sulfate; Hesperetin 7-O-Glucuronide 3-Sulfate; Hypoxanthine; ibuprofen-S; ibuprofen acyl glucuronide; L-Idonate; L-isoleucine; Indomethacin; Indomethacin Glucuronide; indole-3-acetate; Indole; Inosine; Indinavir; Indanyl Glucuronide M1; Isethionic acid; Isoniazid; Isosorbide 5-Mononitrate; Isosorbide 5-Mononitrate 2-Beta-D-Glucuronide; potassium; Ketoprofen (2-(3-Benzoylphenyl)Propionic Acid); Ketoprofen Glucuronide; D-lactate; L-lactate; Lactulose; Lactose; L-leucine; Losartan-E3174/ losartan-M6; Losartan; Losartan-N1-glucuronide; Losartan-M4 (glucuronide derivative); Losartan-N2-glucuronide / Losartan-M7; L-lysine; L-malate; Maltose; Maltohexaose; maltotriose; D-Mannose; D-Mannose 6-phosphate; mannotriose (beta-1,4); Midazolam; Midazolam Glucuronide; Midazolam-Glucuronide; Melibiose; methanol; D-Methionine; L-methionine; L-methionyl-L-alanine; L-methionine-R-sulfoxide; L-Methionine Sulfoxide; magnesium; Misonidazole; Misonidazole Glucuronide; Mn2+; D-Mannitol; 3-(n-Morpholino)Propanesulfonic Acid; Menaquinone 7; Menaquinone 8; Morphine; Morphine 3-Glucuronide; Morphine 6-Glucuronide; methanesulfonate; Metronidazole; Metronidazole Beta-D-Glucuronide; Sodium; Nicotinate; Nicotinamide; Nitrosochloramphenicol; Ammonium; NMN; Nitrite; Nitrate; Nisoldipine (M5); Nisoldipine (M5) Glucuronide; Norverapamil; Norverapamil Glucuronide; Nitrazepam, Benzalin, Neozepam; O2; octadecanoate (n-C18:0); O-Desmethylepigalantamine; O-Desmethylepigalantamine Glucuronide; O-Desmethylgalantamine; O-Desmethylgalantamine Glucuronide; Etravarine Monohydroxylated (M1, M2, M3); Etravarine Monohydroxylated Glucuronide (M7); P-Hydroxyphenobarbital; Phenobarbital O-Glucuronide; Ornithine; oxalate(2-); phenylacetate; Lead; p-Cresol; L-phenylalanine; Protoheme; p-hydroxyphenylpropionic acid; 3-(3-Hydroxyphenyl)Propionate Glucuronide; Phenacetin Glucuronide; hydrogenphosphate; Pimelate; (R)-Pantothenate; Propionate; Diphosphate; Phenylpropanoate; L-proline; Probenecid; Probenecid Acyl Beta-D-Glucuronide; Prontosil; Prontosil Glucuronide; Propranolol; Propranolol Glucuronide; Paroxetine Mi; Paroxetine Mii; Paroxetine Mii Glucuronide; Paroxetine Mi Glucuronide; Putrescine; pitavastatin; pitavastatin-glucuronide; pravastatin; pravastatin glucuronide; Pyridoxamine; Pyridoxal; Pyridoxine; R406; Lactam N-Glucuronide Of R406; R529.
Boundary reactions, extracellular space, both ways: Glucuronide R529; R788 (Fostamatinib); Regorafenib; regorafenib-N-ß-glucuronide; Repaglinide; Repaglinide Acyl-Beta-D-Glucuronide; D-ribose; Riboflavin; L-Rhamnose; SKF 104557 (N-Despropyl Ropinirole); SKF 104557 Carbamyl Glucuronide; SKF 96990; SKF 96990 Glucuronide; Hydroxy Ropinirole; SKF 89124 Glucuronide; rosuvastatin; rosuvastatin-glucuronide; Salicin; Sb-611855 (Intermediate Of M3); Sb_Y (Intermediate Of M4); D-glucitol; SCH 488128; SCH 57871; SCH 57871 Glucuronide; selenate; selenite; D-serine; L-serine; Nw 1689 (N-Dealkylated Safinamide); Nw 1689 Acyl Glucuronide; Sulfathiazole; Sulfathiazole Glucuronide; Siroheme; simvastatin-acyl-glucuronide; 2-Sulfamoylacetylphenol; 2-Sulfamoylacetylphenol Glucuronide; simvastatin dihydroxy acid form; SN-38; SN38 glucuronide; sulfate; Spermidine; Sulfinpyrazone; Sulfinpyrazone Glucuronide; Sulfinpyrazone Sulfone; Sulfinpyrazone Sulfone Glucuronide; Sitagliptin; Sitagliptin M3 (Ether Glucuronide Conjugate Of A Hydroxylated Derivative); Sitagliptin M4 (N-Carbomyl Glucuronide Conjugate); Stachyose; Succinate; Sucrose; sulfoacetate; D-Tagaturonate; N-(2-Methyl-3-Chlorophenyl)-Anthranilic Acid; Taurine; taurocholate; taurochenodeoxycholate; Taurodeoxycholic acid; Troglitazone; Troglitazone Glucuronide; 5,6,7,8-Tetrahydrofolate; Thiamin; L-threonine; thiomethyl-sulphoxide-conjugate-acetaminophen; Thymidine; Tolfenamic Acid; Tolfenamic Acid 1A; Tolfenamic Acid 1B; Tolfenamic Acid 1X; Tolfenamic Acid 2; Tolfenamic Acid 2A; Tolfenamic Acid 3; Tolfenamic Acid 4; N-(2-Hydroxymethyl-3-Chlorophenyl)-Anthranilic Acid; N-(2-Hydroxymethyl-3-Chloro-4-Hydroxyphenyl)-Anthranilic Acid; N-(2-Formyl-3-Chlorophenyl) Anthranilic Acid; N-(2-Methyl-3- Chloro-4-Hydroxyphenyl)-Anthranilic Acid; Tolfenamic Acid M4A; N-(2-Methyl-3-Chloro-5-Hydroxyphenyl)-Anthranilic Acid; Tolfenamic Acid M5A; Tolfenamic Acid M5B; N-(2-Carboxy-3-Chlorophenyl)-Anthranilic Acid; N-(2-Methyl-3-Chloro-4-Metoxyphenyl)-Anthranilic Acid; Telmisartan; Telmisartan Glucuronide; trimethylamine; thiomethyl-conjugate-acetaminophen; Trimethylamine N-oxide; Tolcapone; Tolcapone N-Acetyl Amino Metabolite; Tolcapone N-Acetyl Amino Glucuronide; Tolcapone Amine Derivative; Tolcapone Amine Glucuronide; Tolcapone 3-Beta-D-Glucuronide; Tempol 1-O-Glucuronide And 4-O-Glucoside; Tempol 4-O-Glucoside; Tempol 4-O-Glucuronide; Tempol Hydroxylamine; Trehalose; L-tryptophan; thiomethyl-sulphoxide-acetaminophen-glucuronide; thiosulfate(2-); tetradecanoate (n-C14:0); L-tyrosine; uracil; Uridine; L-valine; Xanthine; xanthosine; aldehydo-D-xylose; Zinc.